Zobellia_galactanivorans_SEED_model (sandialabs/RetSynth): Reactions with no subsystem (part 1 of 3)
Organism: Zobellia galactanivorans
317 reactions and 244 genes.

reaction | equation | compartment | EC | gene rule | PMID
rxn12636_c0: aminopeptidase | H+ + H2O + met-L-ala-L <-> L-Methionine + L-Alanine | cytosol_0 | - | kb|g.27051.CDS.30 or (kb|g.27051.CDS.1323 or kb|g.27051.CDS.3816) or (kb|g.27051.CDS.2121 or kb|g.27051.CDS.1714) | -
rxn12644_c0: aminopeptidase | H2O + ala-L-Thr-L <-> L-Threonine + L-Alanine | cytosol_0 | - | (kb|g.27051.CDS.1323 or kb|g.27051.CDS.3816) or (kb|g.27051.CDS.2121 or kb|g.27051.CDS.1714) or kb|g.27051.CDS.30 | -
rxn12640_c0: aminopeptidase | H2O + ala-L-glu-L <-> L-Glutamate + L-Alanine | cytosol_0 | - | (kb|g.27051.CDS.1323 or kb|g.27051.CDS.3816) or (kb|g.27051.CDS.2121 or kb|g.27051.CDS.1714) or kb|g.27051.CDS.30 | -
rxn02792_c0: (5-Glutamyl)-peptide:amino-acid 5-glutamyltransferase | L-3-Cyanoalanine + H+ + L-Glutamate -> gamma-Glutamyl-3-aminopropiononitrile + H2O + CO2 | cytosol_0 | 2.3.2.2 | kb|g.27051.CDS.4366 | -
rxn12634_c0: aminopeptidase | H2O + gly-glu-L <-> L-Glutamate + Glycine | cytosol_0 | - | (kb|g.27051.CDS.1323 or kb|g.27051.CDS.3816) or (kb|g.27051.CDS.2121 or kb|g.27051.CDS.1714) or kb|g.27051.CDS.30 | -
rxn02339_c0: 4-Hydroxy-L-glutamate:2-oxoglutarate aminotransferase | 4-Hydroxy-L-glutamate + 2-Oxoglutarate <-> 4-Hydroxy-2-oxoglutarate + L-Glutamate | cytosol_0 | 2.6.1.23 | kb|g.27051.CDS.626 or kb|g.27051.CDS.576 or kb|g.27051.CDS.1394 or kb|g.27051.CDS.582 | -
rxn01210_c0: 10-Formyltetrahydrofolate:L-glutamate ligase (ADP-forming) | 10-Formyltetrahydrofolate + ATP + L-Glutamate -> H+ + Phosphate + ADP + 10-Formyl-THF-L-glutamate | cytosol_0 | 6.3.2.17 | kb|g.27051.CDS.615 and kb|g.27051.CDS.615 | -
biomass0: GramNegativeBiomass auto biomass | 0.010648 Dianteisoheptadecanoylphosphatidylglycerol + 0.00309647 FAD + 0.00309647 2-Demethylmenaquinone 8 + 0.241799 L-Isoleucine + 0.50987 Glycine + 0.010648 Diisoheptadecanoylphosphatidylethanolamine + 0.00309647 NADP + 0.427934 L-Alanine + Protein biosynthesis + 0.0761465 L-Cysteine + 0.010648 Diisoheptadecanoylphosphatidylglycerol + 0.00309647 Zn2+ + 0.0250106 core oligosaccharide lipid A + 35.5403 H2O + 0.127801 L-Methionine + 0.154519 L-Phenylalanine + 0.0137082 dGTP + 0.0250106 Peptidoglycan polymer (n subunits) + 0.120677 L-Tyrosine + 0.00309647 CoA + 0.010648 Dianteisoheptadecanoylphosphatidylethanolamine + 0.00309647 Siroheme + 0.135407 GTP + 0.00309647 Cl- + 0.00309647 5-Methyltetrahydrofolate + 0.184355 L-Proline + 0.0908319 UTP + 0.00309647 Tetrahydrofolate + 0.00309647 Cu2+ + 0.352233 L-Valine + 0.010648 Stearoylcardiolipin (B. subtilis) + 0.00309647 10-Formyltetrahydrofolate + 0.375389 L-Leucine + 0.00309647 Spermidine + 0.00309647 Mn2+ + 0.00309647 Mg + 0.200831 L-Aspartate + 0.211073 L-Threonine + 0.285438 L-Lysine + 0.00309647 Putrescine + 0.00309647 Sulfate + 0.010648 Phosphatidylglycerol dioctadecanoyl + 0.010648 Isoheptadecanoylcardiolipin (B. subtilis) + 0.0792636 L-Histidine + 0.0472019 L-Tryptophan + RNA transcription + 0.00309647 TPP + 0.200831 L-Asparagine + 0.0250106 Bactoprenyl diphosphate + 0.179456 L-Serine + 0.219088 L-Glutamine + DNA replication + 0.00309647 Riboflavin + 0.00309647 Ca2+ + 0.0137082 dCTP + 0.00309647 Fe2+ + 0.010648 Anteisoheptadecanoylcardiolipin (B. subtilis) + 0.00309647 GSH + 0.00309647 Pyridoxal phosphate + 0.00309647 NAD + 0.00309647 Calomide + 0.00309647 Menaquinone 8 + 0.0183355 TTP + 0.00309647 Co2+ + 0.00309647 K+ + 0.0183355 dATP + 0.00309647 Ubiquinone-8 + 40.1102 ATP + 0.00309647 fe3 + 0.00309647 ACP + 0.00309647 S-Adenosyl-L-methionine + 0.0841036 CTP + 0.010648 phosphatidylethanolamine dioctadecanoyl + 0.246697 L-Arginine + 0.00309647 Heme + 0.219088 L-Glutamate -> 40 ADP + 0.0250106 Peptidoglycan polymer (n-1 subunits) + 0.00309647 Dimethylbenzimidazole + 40 H+ + 0.00309647 Cobinamide + 0.00309647 apo-ACP + Biomass + 0.484606 PPi + 39.9969 Phosphate | cytosol_0 | - | - | -
rxn10199_c0: Peptidoglycan subunit synthesis | Peptidoglycan polymer (n-1 subunits) + Undecaprenyl-diphospho-N-acetylmuramoyl--N-acetylglucosamine-L-ala-D-glu-meso-2-6-diaminopimeloyl-D-ala-D-ala <-> Bactoprenyl diphosphate + Peptidoglycan polymer (n subunits) | cytosol_0 | - | kb|g.27051.CDS.43 or kb|g.27051.CDS.1153 | -
rxn12637_c0: aminopeptidase | gly-asp-L + H2O <-> L-Aspartate + Glycine | cytosol_0 | 3.4.13.18 | (kb|g.27051.CDS.1323 or kb|g.27051.CDS.3816) or (kb|g.27051.CDS.2121 or kb|g.27051.CDS.1714) or kb|g.27051.CDS.30 | -
rxn12844_c0: Gly-Cys aminopeptidase | Gly-Cys + H2O <-> L-Cysteine + Glycine | cytosol_0 | 3.4.11.2 | (kb|g.27051.CDS.1323 or kb|g.27051.CDS.3816) or (kb|g.27051.CDS.2121 or kb|g.27051.CDS.1714) or kb|g.27051.CDS.30 | -
rxn12645_c0: aminopeptidase | gly-asn-L + H2O <-> L-Asparagine + Glycine | cytosol_0 | - | (kb|g.27051.CDS.1323 or kb|g.27051.CDS.3816) or (kb|g.27051.CDS.2121 or kb|g.27051.CDS.1714) or kb|g.27051.CDS.30 | -
rxn12845_c0: Gly-Leu aminopeptidase | Gly-Leu + H2O <-> L-Leucine + Glycine | cytosol_0 | 3.4.11.2 | (kb|g.27051.CDS.1323 or kb|g.27051.CDS.3816) or (kb|g.27051.CDS.2121 or kb|g.27051.CDS.1714) or kb|g.27051.CDS.30 | -
rxn12641_c0: aminopeptidase | H2O + L-alanylglycine <-> L-Alanine + Glycine | cytosol_0 | 3.4.13.18 | (kb|g.27051.CDS.1323 or kb|g.27051.CDS.3816) or (kb|g.27051.CDS.2121 or kb|g.27051.CDS.1714) or kb|g.27051.CDS.30 | -
rxn12646_c0: aminopeptidase | H2O + Gly-Gln <-> L-Glutamine + Glycine | cytosol_0 | 3.4.13.18 | (kb|g.27051.CDS.1323 or kb|g.27051.CDS.3816) or (kb|g.27051.CDS.2121 or kb|g.27051.CDS.1714) or kb|g.27051.CDS.30 | -
rxn12846_c0: Gly-Phe aminopeptidase | Gly-Phe + H2O <-> L-Phenylalanine + Glycine | cytosol_0 | 3.4.11.2 | (kb|g.27051.CDS.1323 or kb|g.27051.CDS.3816) or (kb|g.27051.CDS.2121 or kb|g.27051.CDS.1714) or kb|g.27051.CDS.30 | -
rxn12847_c0: Gly-Try aminopeptidase | H2O + Gly-Tyr <-> L-Tyrosine + Glycine | cytosol_0 | 3.4.11.2 | (kb|g.27051.CDS.1323 or kb|g.27051.CDS.3816) or (kb|g.27051.CDS.2121 or kb|g.27051.CDS.1714) or kb|g.27051.CDS.30 | -
rxn12635_c0: aminopeptidase | Gly-Met + H2O <-> L-Methionine + Glycine | cytosol_0 | 3.4.13.18 | (kb|g.27051.CDS.1323 or kb|g.27051.CDS.3816) or (kb|g.27051.CDS.2121 or kb|g.27051.CDS.1714) or kb|g.27051.CDS.30 | -
rxn09310_c0: thiazole phosphate synthesis | ATP + 1-deoxy-D-xylulose5-phosphate + L-Tyrosine + L-Cysteine -> 4-Hydroxy-benzylalcohol + AMP + 4-Methyl-5--2-phosphoethyl-thiazole + L-Alanine + H2O + CO2 + PPi | cytosol_0 | - | kb|g.27051.CDS.3113 and kb|g.27051.CDS.3245 and (kb|g.27051.CDS.836 or kb|g.27051.CDS.3697) and unknown genes | -
rxn12633_c0: aminopeptidase | H2O + ala-L-asp-L <-> L-Aspartate + L-Alanine | cytosol_0 | 3.4.13.18 | (kb|g.27051.CDS.1323 or kb|g.27051.CDS.3816) or (kb|g.27051.CDS.2121 or kb|g.27051.CDS.1714) or kb|g.27051.CDS.30 | -
rxn12642_c0: aminopeptidase | H2O + Ala-His <-> L-Histidine + L-Alanine | cytosol_0 | 3.4.13.18 | (kb|g.27051.CDS.1323 or kb|g.27051.CDS.3816) or (kb|g.27051.CDS.2121 or kb|g.27051.CDS.1714) or kb|g.27051.CDS.30 | -
rxn12639_c0: aminopeptidase | H2O + Ala-Gln <-> L-Glutamine + L-Alanine | cytosol_0 | 3.4.13.18 | (kb|g.27051.CDS.1323 or kb|g.27051.CDS.3816) or (kb|g.27051.CDS.2121 or kb|g.27051.CDS.1714) or kb|g.27051.CDS.30 | -
rxn00816_c0: Lactose galactohydrolase | H2O + LACT <-> D-Glucose + Galactose | cytosol_0 | 3.2.1.108 | kb|g.27051.CDS.3800 or kb|g.27051.CDS.3563 or kb|g.27051.CDS.2624 or kb|g.27051.CDS.4640 or kb|g.27051.CDS.1841 or kb|g.27051.CDS.2167 or kb|g.27051.CDS.1788 or kb|g.27051.CDS.3694 or kb|g.27051.CDS.3983 or kb|g.27051.CDS.3227 | -
rxn09978_c0: beta-glucosidase (methyl-alpha-D-glucoside) | H2O + alpha-Methyl-D-glucoside <-> D-Glucose + Methanol | cytosol_0 | 3.2.1.21 | kb|g.27051.CDS.190 or kb|g.27051.CDS.429 or kb|g.27051.CDS.1600 | -
rxn00223_c0: xylose isomerase | D-Glucose <-> D-Fructose | cytosol_0 | 5.3.1.5 | kb|g.27051.CDS.917 | -
rxn00547_c0: ATP:D-fructose 6-phosphotransferase | ATP + D-Fructose <-> D-fructose-6-phosphate + ADP | cytosol_0 | 2.7.1.1 | kb|g.27051.CDS.1774 or kb|g.27051.CDS.4432 | -
rxn00558_c0: D-Glucose-6-phosphate ketol-isomerase | D-glucose-6-phosphate <-> D-fructose-6-phosphate | cytosol_0 | 5.3.1.9 | kb|g.27051.CDS.2330 or kb|g.27051.CDS.1818 | -
rxn00559_c0: D-Mannose-6-phosphate ketol-isomerase | D-mannose-6-phosphate <-> D-fructose-6-phosphate | cytosol_0 | 5.3.1.8 | kb|g.27051.CDS.956 | -
rxn09979_c0: beta-glucosidase | beta-Methylglucoside + H2O <-> D-Glucose + Methanol | cytosol_0 | 3.2.1.21 | kb|g.27051.CDS.190 or kb|g.27051.CDS.429 or kb|g.27051.CDS.1600 | -
rxn01923_c0: 2-Methylpropanoyl-CoA:oxygen 2,3-oxidoreductase | 2 Isobutyryl-CoA + O2 -> 2 Methacrylyl-CoA + 2 H2O | cytosol_0 | 1.3.99.2 | kb|g.27051.CDS.178 or kb|g.27051.CDS.704 or kb|g.27051.CDS.671 | -
rxn05734_c0: aldehyde dehydrogenase (glyoxylate, NAD) | H2O + Glyoxalate + NAD <-> 2 H+ + Oxalate + NADH | cytosol_0 | - | kb|g.27051.CDS.4672 or kb|g.27051.CDS.3175 or kb|g.27051.CDS.2478 | -
rxn05448_c0: 10-methyl-trans-undec-2-enoyl-ACP:NAD+ oxidoreductase (A-specific) | H+ + NADH + 10-methyl-trans-undec-2-enoyl-ACP -> NAD + 10-methyl-undecanoyl-ACP | cytosol_0 | 1.3.1.0 | kb|g.27051.CDS.4128 | -
rxn05425_c0: 10-methyl-undecanoyl-ACP:malonyl-[acyl-carrier-protein] C-acyltransferase (decarboxylating) | H+ + Malonyl-acyl-carrierprotein- + 10-methyl-undecanoyl-ACP -> 12-methyl-3-oxo-tridecanoyl-ACP + ACP + CO2 | cytosol_0 | 2.3.1.0 | (kb|g.27051.CDS.2287 or kb|g.27051.CDS.769 or kb|g.27051.CDS.4358 or kb|g.27051.CDS.1137) and (kb|g.27051.CDS.1443 or kb|g.27051.CDS.4452 or kb|g.27051.CDS.1404 or kb|g.27051.CDS.2553 or kb|g.27051.CDS.2711) | -
rxn05408_c0: 2-methylpropionyl-CoA:[acyl-carrier-protein] transferase | ACP + Isobutyryl-CoA <-> CoA + isobutyryl-ACP | cytosol_0 | 2.3.1.0 | kb|g.27051.CDS.2240 or kb|g.27051.CDS.224 | -
rxn05409_c0: 2-methylpropionyl-ACP:malonyl-[acyl-carrier-protein] C-acyltransferase (decarboxylating) | H+ + Malonyl-acyl-carrierprotein- + isobutyryl-ACP -> ACP + CO2 + 4-methyl-3-oxo-pentanoyl-ACP | cytosol_0 | 2.3.1.0 | (kb|g.27051.CDS.2287 or kb|g.27051.CDS.769 or kb|g.27051.CDS.4358 or kb|g.27051.CDS.1137) and (kb|g.27051.CDS.1443 or kb|g.27051.CDS.4452 or kb|g.27051.CDS.1404 or kb|g.27051.CDS.2553 or kb|g.27051.CDS.2711) | -
rxn05453_c0: 13-methyl-tetra-decanoyl-ACP:[acyl-carrier-protein] transferase | 13-methyl-tetra-decanoyl-ACP + CoA <-> ACP + fa3coa | cytosol_0 | 2.3.1.0 | kb|g.27051.CDS.2240 or kb|g.27051.CDS.224 | -
rxn10217_c0: isopentadecanoyl-1-acylglycerol-3-phosphate O-acyltransferase | 1-isopentadecanoyl-sn-glycerol 3-phosphate + fa3coa -> 1,2-diisopentadecanoyl-sn-glycerol 3-phosphate + CoA | cytosol_0 | 2.3.1.51 | kb|g.27051.CDS.1062 or kb|g.27051.CDS.1536 | -
rxn10256_c0: isopentadecanoyl-Diacylglycerol kinase | ATP + 1,2-Diisopentadecanoyl-sn-glycerol <-> 1,2-diisopentadecanoyl-sn-glycerol 3-phosphate + ADP | cytosol_0 | 2.7.1.107 | kb|g.27051.CDS.4291 | -
rxn10223_c0: isopentadecanoyl-phosphatidate cytidylyltransferase | 1,2-diisopentadecanoyl-sn-glycerol 3-phosphate + CTP <-> PPi + CDP-1,2-diisopentadecanoylglycerol | cytosol_0 | 2.7.7.41 | kb|g.27051.CDS.552 | -
rxn10229_c0: isopentadecanoyl-CDPdiacylglycerol-serine O-phosphatidyltransferase | L-Serine + CDP-1,2-diisopentadecanoylglycerol -> H+ + Diisopentadecanoylphosphatidylserine + CMP | cytosol_0 | 2.7.8.8 | kb|g.27051.CDS.2663 | -
rxn10235_c0: isopentadecanoyl-phosphatidylserine decarboxylase | 2 H+ + Diisopentadecanoylphosphatidylserine <-> Diisopentadecanoylphosphatidylethanolamine + CO2 | cytosol_0 | 4.1.1.65 | kb|g.27051.CDS.371 | -
rxn08083_c0: 1-tetradecanoyl-sn-glycerol 3-phosphate O-acyltransferase (n-C12:0) | 1-dodecanoyl-sn-glycerol 3-phosphate + Dodecanoyl-ACP <-> 1,2-didodecanoyl-sn-glycerol 3-phosphate + ACP | cytosol_0 | 2.3.1.51 | kb|g.27051.CDS.1062 or kb|g.27051.CDS.1536 | -
rxn05452_c0: 14-methyl-hexa-decanoyl-ACP:[acyl-carrier-protein] transferase | 14-methyl-hexa-decanoyl-ACP + CoA <-> fa12coa + ACP | cytosol_0 | 2.3.1.0 | kb|g.27051.CDS.2240 or kb|g.27051.CDS.224 | -
rxn10215_c0: anteisoheptadecanoyl-1-acylglycerol-3-phosphate O-acyltransferase | 1-anteisoheptadecanoyl-sn-glycerol 3-phosphate + fa12coa -> 1,2-dianteisoheptadecanoyl-sn-glycerol 3-phosphate + CoA | cytosol_0 | 2.3.1.51 | kb|g.27051.CDS.1062 or kb|g.27051.CDS.1536 | -
rxn10221_c0: anteisoheptadecanoyl-phosphatidate cytidylyltransferase | 1,2-dianteisoheptadecanoyl-sn-glycerol 3-phosphate + CTP <-> CDP-1,2-dianteisoheptadecanoylglycerol + PPi | cytosol_0 | 2.7.7.41 | kb|g.27051.CDS.552 | -
rxn10227_c0: anteisoheptadecanoyl-CDPdiacylglycerol-serine O-phosphatidyltransferase | CDP-1,2-dianteisoheptadecanoylglycerol + L-Serine -> Dianteisoheptadecanoylphosphatidylserine + H+ + CMP | cytosol_0 | 2.7.8.8 | kb|g.27051.CDS.2663 | -
rxn10233_c0: anteisoheptadecanoyl-phosphatidylserine decarboxylase | Dianteisoheptadecanoylphosphatidylserine + 2 H+ <-> Dianteisoheptadecanoylphosphatidylethanolamine + CO2 | cytosol_0 | 4.1.1.65 | kb|g.27051.CDS.371 | -
rxn10260_c0: anteisoheptadecanoyl-CDPdiacylglycerol:sn-glycerol-3-phosphate 3-phosphatidyltransferase | CDP-1,2-dianteisoheptadecanoylglycerol + Glycerol-3-phosphate -> Dianteisoheptadecanoylphosphatidylglycerophosphate + CMP | cytosol_0 | 2.7.8.5 | unknown gene | -
rxn10266_c0: anteisoheptadecanoyl-Phosphatidylglycerophosphate phosphohydrolase | Dianteisoheptadecanoylphosphatidylglycerophosphate + H2O -> Dianteisoheptadecanoylphosphatidylglycerol + H+ + Phosphate | cytosol_0 | 3.1.3.27 | unknown gene | -
rxn10338_c0: anteisoheptadecanoyl-cardiolipin synthase | 2 Dianteisoheptadecanoylphosphatidylglycerol <-> Anteisoheptadecanoylcardiolipin (B. subtilis) + Glycerol | cytosol_0 | - | kb|g.27051.CDS.3230 or kb|g.27051.CDS.295 | -
rxn10340_c0: isopentadecanoyl-cardiolipin synthase | 2 Diisopentadecanoylphosphatidylglycerol <-> Isopentadecanoylcardiolipin (B. subtilis) + Glycerol | cytosol_0 | - | kb|g.27051.CDS.3230 or kb|g.27051.CDS.295 | -
rxn10334_c0: palmitoyl-cardiolipin synthase | 2 Phosphatidylglycerol dihexadecanoyl <-> Palmitoylcardiolipin (B. subtilis) + Glycerol | cytosol_0 | - | kb|g.27051.CDS.3230 or kb|g.27051.CDS.295 | -
rxn10337_c0: isoheptadecanoyl-cardiolipin synthase | 2 Diisoheptadecanoylphosphatidylglycerol <-> Isoheptadecanoylcardiolipin (B. subtilis) + Glycerol | cytosol_0 | - | kb|g.27051.CDS.3230 or kb|g.27051.CDS.295 | -
rxn08669_c0: Glycerophosphodiester phosphodiesterase (Glycerophosphoglycerol) | H2O + Glycerophosphoglycerol <-> Glycerol-3-phosphate + Glycerol | cytosol_0 | 3.1.4.46 | kb|g.27051.CDS.559 or kb|g.27051.CDS.76 or kb|g.27051.CDS.1912 or kb|g.27051.CDS.2954 | -
rxn08557_c0: glycerol-3-phosphate dehydrogenase (menaquinone-8) | Glycerol-3-phosphate + Menaquinone 8 -> Menaquinol 8 + Glycerone-phosphate | cytosol_0 | 1.1.99.5 | kb|g.27051.CDS.1032 | -
rxn00743_c0: Glycerone phosphate phosphohydrolase (alkaline optimum) | H2O + Glycerone-phosphate -> H+ + Phosphate + Glycerone | cytosol_0 | 3.1.3.1 | kb|g.27051.CDS.2579 or kb|g.27051.CDS.259 or kb|g.27051.CDS.475 or kb|g.27051.CDS.2072 or kb|g.27051.CDS.4087 | -
rxn08527_c0: fumarate reductase | Fumarate + Menaquinol 8 <-> Succinate + Menaquinone 8 | cytosol_0 | 1.3.99.1 | (kb|g.27051.CDS.1745 and kb|g.27051.CDS.1581) or kb|g.27051.CDS.1581 | -
rxn08528_c0: fumarate reductase | Fumarate + 2-Demethylmenaquinol 8 <-> Succinate + 2-Demethylmenaquinone 8 | cytosol_0 | 1.3.99.1 | (kb|g.27051.CDS.1745 and kb|g.27051.CDS.1581) or kb|g.27051.CDS.1581 | -
rxn08976_c0: NADH dehydrogenase (demethylmenaquinone-8 & 0 protons) | H+ + NADH + 2-Demethylmenaquinone 8 -> NAD + 2-Demethylmenaquinol 8 | cytosol_0 | 1.6.5.3 | kb|g.27051.CDS.591 or kb|g.27051.CDS.2412 | -
rxn10094_c0: S-adenosylmethione:2-demethylmenaquinone methyltransferase | 2-Demethylmenaquinone 8 + S-Adenosyl-L-methionine -> H+ + S-Adenosyl-homocysteine + Menaquinone 8 | cytosol_0 | - | kb|g.27051.CDS.474 | -
rxn13661_c0: S-adenosylmethione:2-demthylmenaquinone methyltransferase (menaquinone 7) | H+ + S-Adenosyl-homocysteine + Menaquinone 7 -> S-Adenosyl-L-methionine + 2dmmq7 | cytosol_0 | - | unknown gene | -
rxn08180_c0: Biotin synthase | Dethiobiotin + S-Adenosyl-L-methionine + S -> 5'-Deoxyadenosine + H+ + L-Methionine + BIOT | cytosol_0 | 2.8.1.6 | kb|g.27051.CDS.1374 | -
rxn11944_c0: Methyltransferase | Tetrahydropteroyltri-L-glutamate + S-Adenosyl-L-methionine -> H+ + S-Adenosyl-homocysteine + 5-Methyltetrahydropteroyltri-L-glutamate | cytosol_0 | 2.1.1.- | kb|g.27051.CDS.710 | -
rxn05267_c0: DHNAOT7 | CO2 + NADH + PPi + 2dmmq7 -> 1-4-Dihydroxy-2-naphthoate + all-trans-Heptaprenyl diphosphate + NAD | cytosol_0 | - | unknown gene | -
rxn02898_c0: O-Succinylbenzoyl-CoA 1,4-dihydroxy-2-naphthoate-lyase | Succinylbenzoyl-CoA <-> 1-4-Dihydroxy-2-naphthoate + CoA | cytosol_0 | 4.1.3.36 | kb|g.27051.CDS.4564 | -
rxn12008_c0: rxn12008 | Isopentenyldiphosphate + all-trans-Heptaprenyl diphosphate -> Farnesylfarnesylgeraniol + PPi | cytosol_0 | 2.5.1.- | kb|g.27051.CDS.560 | -
rxn03891_c0: trans-hexaprenyltranstransferase | all-trans-Hexaprenyl diphosphate + Isopentenyldiphosphate <-> all-trans-Heptaprenyl diphosphate + PPi | cytosol_0 | 2.5.1.30 | kb|g.27051.CDS.560 | -
rxn08971_c0: NADH dehydrogenase (menaquinone-8 & 0 protons) | H+ + NADH + Menaquinone 8 -> NAD + Menaquinol 8 | cytosol_0 | 1.6.5.3 | kb|g.27051.CDS.591 or kb|g.27051.CDS.2412 | -
rxn08793_c0: L-Lactate dehydrogenase (menaquinone) | L-Lactate + Menaquinone 8 -> Pyruvate + Menaquinol 8 | cytosol_0 | 1.1.2.3 | kb|g.27051.CDS.3788 or kb|g.27051.CDS.3268 | -
rxn02185_c0: 2-Acetolactate pyruvate-lyase (carboxylating) | ALCTT + TPP <-> 2-Hydroxyethyl-ThPP + Pyruvate | cytosol_0 | 2.2.1.6 | kb|g.27051.CDS.4609 and kb|g.27051.CDS.4141 | -
rxn03194_c0: (S)-2-Aceto-2-hydroxybutanoate pyruvate-lyase (carboxylating) | 2-Hydroxyethyl-ThPP + 2-Oxobutyrate <-> 2-Aceto-2-hydroxybutanoate + TPP | cytosol_0 | 2.2.1.6 | kb|g.27051.CDS.4609 and kb|g.27051.CDS.4141 | -
rxn08336_c0: dihydroorotic acid (menaquinone-8) | S-Dihydroorotate + Menaquinone 8 -> Orotate + Menaquinol 8 | cytosol_0 | 1.3.3.1 | kb|g.27051.CDS.2879 | -
rxn10259_c0: isoheptadecanoyl-CDPdiacylglycerol:sn-glycerol-3-phosphate 3-phosphatidyltransferase | CDP-1,2-diisoheptadecanoylglycerol + Glycerol-3-phosphate -> Diisoheptadecanoylphosphatidylglycerophosphate + CMP | cytosol_0 | 2.7.8.5 | unknown gene | -
rxn10265_c0: isoheptadecanoyl-Phosphatidylglycerophosphate phosphohydrolase | H2O + Diisoheptadecanoylphosphatidylglycerophosphate -> H+ + Phosphate + Diisoheptadecanoylphosphatidylglycerol | cytosol_0 | 3.1.3.27 | unknown gene | -
rxn10205_c0: isoheptadecanoyl-glycerol-3-phosphate O-acyltransferase | Glycerol-3-phosphate + fa11coa -> 1-isoheptadecanoyl-sn-glycerol 3-phosphate + CoA | cytosol_0 | 2.3.1.15 | unknown gene | -
rxn10214_c0: isoheptadecanoyl-1-acylglycerol-3-phosphate O-acyltransferase | fa11coa + 1-isoheptadecanoyl-sn-glycerol 3-phosphate -> 1,2-diisoheptadecanoyl-sn-glycerol 3-phosphate + CoA | cytosol_0 | 2.3.1.51 | kb|g.27051.CDS.1062 or kb|g.27051.CDS.1536 | -
rxn10253_c0: isoheptadecanoyl-Diacylglycerol kinase | ATP + 1,2-Diisoheptadecanoyl-sn-glycerol <-> 1,2-diisoheptadecanoyl-sn-glycerol 3-phosphate + ADP | cytosol_0 | 2.7.1.107 | kb|g.27051.CDS.4291 | -
rxn10220_c0: isoheptadecanoyl-phosphatidate cytidylyltransferase | 1,2-diisoheptadecanoyl-sn-glycerol 3-phosphate + CTP <-> CDP-1,2-diisoheptadecanoylglycerol + PPi | cytosol_0 | 2.7.7.41 | kb|g.27051.CDS.552 | -
rxn10226_c0: isoheptadecanoyl-CDPdiacylglycerol-serine O-phosphatidyltransferase | CDP-1,2-diisoheptadecanoylglycerol + L-Serine -> H+ + Diisoheptadecanoylphosphatidylserine + CMP | cytosol_0 | 2.7.8.8 | kb|g.27051.CDS.2663 | -
rxn10232_c0: isoheptadecanoyl-phosphatidylserine decarboxylase | 2 H+ + Diisoheptadecanoylphosphatidylserine <-> Diisoheptadecanoylphosphatidylethanolamine + CO2 | cytosol_0 | 4.1.1.65 | kb|g.27051.CDS.371 | -
rxn10206_c0: anteisoheptadecanoyl-glycerol-3-phosphate O-acyltransferase | fa12coa + Glycerol-3-phosphate -> 1-anteisoheptadecanoyl-sn-glycerol 3-phosphate + CoA | cytosol_0 | 2.3.1.15 | unknown gene | -
rxn10341_c0: anteisopentadecanoyl-cardiolipin synthase | 2 Dianteisopentadecanoylphosphatidylglycerol <-> Anteisopentadecanoylcardiolipin (B. subtilis) + Glycerol | cytosol_0 | - | kb|g.27051.CDS.3230 or kb|g.27051.CDS.295 | -
rxn10335_c0: myristoyl-cardiolipin synthase | 2 Phosphatidylglycerol ditetradecanoyl <-> Myristoylcardiolipin (B. subtilis) + Glycerol | cytosol_0 | - | kb|g.27051.CDS.3230 or kb|g.27051.CDS.295 | -
rxn10342_c0: isohexadecanoyl-cardiolipin synthase | 2 Diisohexadecanoylphosphatidylglycerol <-> Isohexadecanoylcardiolipin (B. subtilis) + Glycerol | cytosol_0 | - | kb|g.27051.CDS.3230 or kb|g.27051.CDS.295 | -
rxn10339_c0: isotetradecanoyl-cardiolipin synthase | 2 Diisotetradecanoylphosphatidylglycerol <-> Isotetradecanoylcardiolipin (B. subtilis) + Glycerol | cytosol_0 | - | kb|g.27051.CDS.3230 or kb|g.27051.CDS.295 | -
rxn10336_c0: stearoyl-cardiolipin synthase | 2 Phosphatidylglycerol dioctadecanoyl <-> Stearoylcardiolipin (B. subtilis) + Glycerol | cytosol_0 | - | kb|g.27051.CDS.3230 or kb|g.27051.CDS.295 | -
rxn10254_c0: anteisoheptadecanoyl-Diacylglycerol kinase | 1,2-Dianteisoheptadecanoyl-sn-glycerol + ATP <-> 1,2-dianteisoheptadecanoyl-sn-glycerol 3-phosphate + ADP | cytosol_0 | 2.7.1.107 | kb|g.27051.CDS.4291 | -
rxn05459_c0: stearyl-ACP:[acyl-carrier-protein] transferase | Octodecanoyl-ACP + CoA <-> ACP + strcoa | cytosol_0 | 2.3.1.3 | kb|g.27051.CDS.2240 or kb|g.27051.CDS.224 | -
rxn10213_c0: stearoyl-1-acylglycerol-3-phosphate O-acyltransferase | 1-octadecanoyl-sn-glycerol 3-phosphate + strcoa -> 1,2-dioctadecanoyl-sn-glycerol 3-phosphate + CoA | cytosol_0 | 2.3.1.51 | kb|g.27051.CDS.1062 or kb|g.27051.CDS.1536 | -
rxn08311_c0: CDP-diacylglycerol synthetase (n-C18:0) | 1,2-dioctadecanoyl-sn-glycerol 3-phosphate + CTP <-> CDP-1,2-dioctadecanoylglycerol + PPi | cytosol_0 | 2.7.7.41 | kb|g.27051.CDS.552 | -
rxn09210_c0: Phosphatidylserine syntase (n-C18:0) | CDP-1,2-dioctadecanoylglycerol + L-Serine -> H+ + phosphatidylserine dioctadecanoyl + CMP | cytosol_0 | 2.7.8.8 | kb|g.27051.CDS.2663 | -
rxn09202_c0: Phosphatidylserine decarboxylase (n-C18:0) | 2 H+ + phosphatidylserine dioctadecanoyl <-> phosphatidylethanolamine dioctadecanoyl + CO2 | cytosol_0 | 4.1.1.65 | kb|g.27051.CDS.371 | -
rxn09135_c0: Phospholipase A1 (phosphatidylethanolamine, n-C18:0) (periplasm) | phosphatidylethanolamine dioctadecanoyl + H2O <-> ocdca + H+ + 2-Acyl-sn-glycero-3-phosphoethanolamine (n-C18:0) | cytosol_0 | 3.1.1.32 | kb|g.27051.CDS.3774 | -
rxn09128_c0: Phospholipase A1 (phosphatidate, n-C18:0) (periplasm) | H2O + 1,2-dioctadecanoyl-sn-glycerol 3-phosphate <-> 2-octadecanoyl-sn-glycerol 3-phosphate + ocdca + H+ | cytosol_0 | 3.1.1.32 | kb|g.27051.CDS.3774 | -
rxn09142_c0: Phospholipase A1 (phosphatidylglycerol, n-C18:0) (periplasm) | H2O + Phosphatidylglycerol dioctadecanoyl <-> ocdca + H+ + 2-Acyl-sn-glycero-3-phosphoglycerol octadecanoyl | cytosol_0 | 3.1.1.32 | kb|g.27051.CDS.3774 | -
rxn09149_c0: Phospholipase A2 (phosphatidate, n-C18:0) (periplasm) | H2O + 1,2-dioctadecanoyl-sn-glycerol 3-phosphate <-> ocdca + 1-octadecanoyl-sn-glycerol 3-phosphate + H+ | cytosol_0 | 3.1.1.4 | kb|g.27051.CDS.3774 | -
rxn09163_c0: Phospholipase A2 (phosphatidylglycerol, n-C18:0) (periplasm) | H2O + Phosphatidylglycerol dioctadecanoyl <-> ocdca + H+ + 1-Acyl-sn-glycero-3-phosphoglycerol octadecanoyl | cytosol_0 | 3.1.1.4 | kb|g.27051.CDS.3774 | -
rxn09156_c0: Phospholipase A2 (phosphatidylethanolamine, n-C18:0) (periplasm) | phosphatidylethanolamine dioctadecanoyl + H2O <-> ocdca + 3 H+ + L-2-Lysophosphatidylethanolamine | cytosol_0 | 3.1.1.4 | kb|g.27051.CDS.3774 | -
rxn08850_c0: Lysophospholipase L2 (2-acylglycerophosphoglycerol, n-C18:0) | ocdca + H+ + Glycerophosphoglycerol -> H2O + 2-Acyl-sn-glycero-3-phosphoglycerol octadecanoyl | cytosol_0 | 3.1.1.5 | unknown gene | -
rxn09157_c0: Phospholipase A2 (phosphatidylethanolamine, n-C18:1) (periplasm) | H2O + phosphatidylethanolamine dioctadec-11-enoyl <-> octadecenoate + H+ + L-2-Lysophosphatidylethanolamine | cytosol_0 | 3.1.1.4 | kb|g.27051.CDS.3774 | -
rxn09164_c0: Phospholipase A2 (phosphatidylglycerol, n-C18:1) (periplasm) | H2O + Phosphatidylglycerol dioctadec-11-enoyl <-> 1-Acyl-sn-glycero-3-phosphoglycerol octadec-11-enoyl + octadecenoate + H+ | cytosol_0 | 3.1.1.4 | kb|g.27051.CDS.3774 | -
rxn09143_c0: Phospholipase A1 (phosphatidylglycerol, n-C18:1) (periplasm) | H2O + Phosphatidylglycerol dioctadec-11-enoyl <-> octadecenoate + H+ + 2-Acyl-sn-glycero-3-phosphoglycerol octadec-11-enoyl | cytosol_0 | 3.1.1.32 | kb|g.27051.CDS.3774 | -
rxn09150_c0: Phospholipase A2 (phosphatidate, n-C18:1) (periplasm) | H2O + 1,2-dioctadec-11-enoyl-sn-glycerol 3-phosphate <-> octadecenoate + H+ + 1-octadec-11-enoyl-sn-glycerol 3-phosphate | cytosol_0 | 3.1.1.4 | kb|g.27051.CDS.3774 | -
rxn09448_c0: fatty-acid--CoA ligase (octadecenoate) | octadecenoate + H+ + ATP + CoA -> AMP + Octadecenoyl-CoA + PPi | cytosol_0 | 6.2.1.3 | kb|g.27051.CDS.38 or kb|g.27051.CDS.62 | -
rxn09136_c0: Phospholipase A1 (phosphatidylethanolamine, n-C18:1) (periplasm) | H2O + phosphatidylethanolamine dioctadec-11-enoyl <-> octadecenoate + H+ + 2-Acyl-sn-glycero-3-phosphoethanolamine octadec-11-enoyl | cytosol_0 | 3.1.1.32 | kb|g.27051.CDS.3774 | -
rxn09129_c0: Phospholipase A1 (phosphatidate, n-C18:1) (periplasm) | H2O + 1,2-dioctadec-11-enoyl-sn-glycerol 3-phosphate <-> octadecenoate + 2-octadec-11-enoyl-sn-glycerol 3-phosphate + H+ | cytosol_0 | 3.1.1.32 | kb|g.27051.CDS.3774 | -
rxn08089_c0: 1-octadec-7-enoyl-sn-glycerol 3-phosphate O-acyltransferase (n-C18:1) | 1-octadec-11-enoyl-sn-glycerol 3-phosphate + Octadecenoyl-ACP -> ACP + 1,2-dioctadec-11-enoyl-sn-glycerol 3-phosphate | cytosol_0 | 2.3.1.51 | kb|g.27051.CDS.1062 or kb|g.27051.CDS.1536 | -
rxn05383_c0: 3-methylbutanoyl-CoA:[acyl-carrier-protein] transferase | ACP + Isovaleryl-CoA <-> isovaleryl-ACP + CoA | cytosol_0 | 2.3.1.0 | kb|g.27051.CDS.2240 or kb|g.27051.CDS.224 | -
rxn05384_c0: 3-methylbutanoyl-ACP:malonyl-[acyl-carrier-protein] C-acyltransferase (decarboxylating) | H+ + isovaleryl-ACP + Malonyl-acyl-carrierprotein- -> 5-methyl-3-oxo-hexanoyl-ACP + ACP + CO2 | cytosol_0 | 2.3.1.0 | (kb|g.27051.CDS.2287 or kb|g.27051.CDS.769 or kb|g.27051.CDS.4358 or kb|g.27051.CDS.1137) and (kb|g.27051.CDS.1443 or kb|g.27051.CDS.4452 or kb|g.27051.CDS.1404 or kb|g.27051.CDS.2553 or kb|g.27051.CDS.2711) | -
rxn05456_c0: 14-methyl-pentadecanoyl-ACP:[acyl-carrier-protein] transferase | 14-methyl-pentadecanoyl-ACP + CoA <-> ACP + fa6coa | cytosol_0 | 2.3.1.0 | kb|g.27051.CDS.2240 or kb|g.27051.CDS.224 | -
rxn10219_c0: isohexadecanoyl-1-acylglycerol-3-phosphate O-acyltransferase | 1-isohexadecanoyl-sn-glycerol 3-phosphate + fa6coa -> 1,2-diisohexadecanoyl-sn-glycerol 3-phosphate + CoA | cytosol_0 | 2.3.1.51 | kb|g.27051.CDS.1062 or kb|g.27051.CDS.1536 | -
rxn10225_c0: isohexadecanoyl-phosphatidate cytidylyltransferase | 1,2-diisohexadecanoyl-sn-glycerol 3-phosphate + CTP <-> CDP-1,2-diisohexadecanoylglycerol + PPi | cytosol_0 | 2.7.7.41 | kb|g.27051.CDS.552 | -
rxn10231_c0: isohexadecanoyl-CDPdiacylglycerol-serine O-phosphatidyltransferase | CDP-1,2-diisohexadecanoylglycerol + L-Serine -> H+ + Diisohexadecanoylphosphatidylserine + CMP | cytosol_0 | 2.7.8.8 | kb|g.27051.CDS.2663 | -
rxn10237_c0: isohexadecanoyl-phosphatidylserine decarboxylase | 2 H+ + Diisohexadecanoylphosphatidylserine <-> Diisohexadecanoylphosphatidylethanolamine + CO2 | cytosol_0 | 4.1.1.65 | kb|g.27051.CDS.371 | -